CHCC10675 (Chrats-Melkonian/mi_cheese): Histidine metabolism
Organism: an organism or community that the file does not name
9 reactions and 10 genes.
The model file names no subsystems; reactions are grouped by the subsystem or pathway that their identifiers have in BiGG, VMH, KEGG or MetaCyc, so a group may be only a fragment of its pathway.

1. 1-(5-phosphoribosyl)-5-[(5-phosphoribosylamino)methylideneamino)imidazole-4-carboxamide isomerase (PRMICI), EC 5.3.1.16
   1-(5-Phosphoribosyl)-5-[(5-phosphoribosylamino)methylideneamino]imidazole-4-carboxamide <=> 5-[(5-phospho-1-deoxyribulos-1-ylamino)methylideneamino]-1-(5-phosphoribosyl)imidazole-4-carboxamide  (cytosol)
   Genes: CHCC10675_ID_42_24

2. Imidazole-glycerol-3-phosphate synthase (IG3PS), EC 4.1.3.-
   L-Glutamine + 5-[(5-phospho-1-deoxyribulos-1-ylamino)methylideneamino]-1-(5-phosphoribosyl)imidazole-4-carboxamide => 5-Amino-1-(5-Phospho-D-ribosyl)imidazole-4-carboxamide + D-erythro-1-(Imidazol-4-yl)glycerol 3-phosphate + L-Glutamate + H+  (cytosol)
   Genes: CHCC10675_ID_42_23 and CHCC10675_ID_42_25

3. Imidazoleglycerol-phosphate dehydratase (IGPDH), EC 4.2.1.19
   D-erythro-1-(Imidazol-4-yl)glycerol 3-phosphate => H2O + 3-(Imidazol-4-yl)-2-oxopropyl phosphate  (cytosol)
   Genes: CHCC10675_ID_42_27

4. Histidinol-phosphate transaminase (HSTPT), EC 2.6.1.9
   L-Glutamate + 3-(Imidazol-4-yl)-2-oxopropyl phosphate => 2-Oxoglutarate + L-Histidinol phosphate  (cytosol)
   Genes: CHCC10675_ID_42_32

5. Histidinol-phosphatase (HISTP), EC 3.1.3.15
   H2O + L-Histidinol phosphate => L-Histidinol + Phosphate  (cytosol)
   Genes: CHCC10675_ID_42_21

6. Histidinol dehydrogenase (HISTD), EC 1.1.1.23
   H2O + L-Histidinol + 2 NAD+ => 3 H+ + L-Histidine + 2 NADH  (cytosol)
   Genes: CHCC10675_ID_42_29

7. Phosphoribosylpyrophosphate synthetase (PRPPS), EC 2.7.6.1
   ATP + Alpha-D-Ribose 5-phosphate <=> AMP + H+ + 5-Phospho-alpha-D-ribose 1-diphosphate  (cytosol)
   Genes: CHCC10675_ID_18_8

8. ATP phosphoribosyltransferase (ATPPRT), EC 2.4.2.17
   ATP + 5-Phospho-alpha-D-ribose 1-diphosphate => Diphosphate + 1-(5-Phosphoribosyl)-ATP  (cytosol)
   Genes: CHCC10675_ID_42_30

9. Phosphoribosyl-ATP pyrophosphatase (PRATPP), EC 3.6.1.31
   H2O + 1-(5-Phosphoribosyl)-ATP => H+ + Diphosphate + 1-(5-Phosphoribosyl)-AMP  (cytosol)
   Genes: CHCC10675_ID_42_22

Genes: CHCC10675_ID_42_30, CHCC10675_ID_42_29, CHCC10675_ID_42_21, CHCC10675_ID_42_32, CHCC10675_ID_42_23, CHCC10675_ID_42_25, CHCC10675_ID_42_27, CHCC10675_ID_42_22, CHCC10675_ID_42_24, CHCC10675_ID_18_8